Universal-model-MNXref-all (YunliEricHsieh/IMIC): genome-scale metabolic model of an organism or community that the file does not name
File Universal-model-MNXref-all.mat in the GitHub repository YunliEricHsieh/IMIC.

The model has 73775 reactions, 47419 metabolites and 0 genes. Metabolites by compartment: cytosol 42289, extracellular space 5129, unstated 1.
The model file names no subsystems; reactions are grouped by the subsystem or pathway that their identifiers have in BiGG, VMH, KEGG or MetaCyc, so a group may be only a fragment of its pathway.

Subsystems (reactions, genes):
- Reactions with no subsystem: 64337, 0
- Transport: 9438, 0